1431450.3 (emmamglass/PATHGENN), a genome-scale metabolic model of Helicobacter pylori PMSS1: subsystems with one or two reactions
The model file names no subsystems; reactions are grouped by the subsystem or pathway that their identifiers have in BiGG, VMH, KEGG or MetaCyc, so a group may be only a fragment of its pathway.
The model names genes by KEGG entries, such as pmx:PERMA_1399. These are probably homologs, not this organism's own genes.

1. rxn07573, EC 1.1.1.-
   3-Oxostearoyl-CoA + NADPH + H+ <=> 3-Hydroxystearoyl-CoA + NADP  (cytosol)
   Genes: pmx:PERMA_1399 or hhp:HPSH112_04225
Subsystem: Biosynthesis of unsaturated fatty acids

1. D-Arabinose-5-Phosphate Aldose-Ketose-Isomerase, EC 5.3.1.13
   D-Ribulose5-phosphate <=> D-Arabinose5-phosphate  (cytosol)
   Genes: hpn:HPIN_07995
Subsystem: superpathway of (Kdo)2-lipid A biosynthesis

1. ATP:molybdopterin adenylyltransferase, EC 2.7.7.75
   Molybdopterin + ATP <=> 5'-O-{[({[(5aR,8R,9aR)-2-amino-4-oxo-6-sulfanyl-7-sulfido-3,5,5a,8,9a,10-hexahydro-4H-pyrano[3,2-g]pteridin-8-yl]methoxy}phosphinato)oxy]phosphinato}adenosine + PPi  (cytosol)
   Genes: hpb:HELPY_0561
2. Adenylyl-Molybdopterin:Molybdate Molybdate Transferase (Amp-Forming), EC 2.10.1.1
   Molybdate + 5'-O-{[({[(5aR,8R,9aR)-2-amino-4-oxo-6-sulfanyl-7-sulfido-3,5,5a,8,9a,10-hexahydro-4H-pyrano[3,2-g]pteridin-8-yl]methoxy}phosphinato)oxy]phosphinato}adenosine + H+ <=> Mo-molybdopterin + H2O + AMP  (cytosol)
   Genes: aai:AARI_04680 or hpp:HPP12_0169 or iva:Isova_2221
Subsystem: molybdenum cofactor biosynthesis

1. (5-Glutamyl)-peptide:amino-acid 5-glutamyltransferase, EC 2.3.2.2
   L-3-Cyanoalanine + L-Glutamate <=> gamma-Glutamyl-beta-cyanoalanine + H2O  (cytosol)
   Genes: hca:HPPC18_05555
2. Formamidase, EC 3.5.1.49
   Formamide + H2O => NH3 + Formate  (cytosol)
   Genes: hpe:HPELS_06420
Subsystem: Cyanoamino acid metabolism

1. Hydorogen-peroxide:hydrogen-peroxide oxidoreductase, EC 1.11.1.21, 1.11.1.6
   2 3-Hydroxyanthranilate + 4 O2 => 2 O2- + Cinnavalininate + 2 H2O2 + 2 H+  (cytosol)
   Genes: hpn:HPIN_02235 or hen:HPSNT_02495
2. Indole Acetamide Hydrolase, EC 3.5.1.4
   Indole-3-acetamide + H2O => Indoleacetate + NH3  (cytosol)
   Genes: hpa:HPAG1_0296
Subsystem: Tryptophan metabolism

1. GALU, EC 2.7.7.9
   Glucose-1-phosphate + UTP <=> UDP-glucose + PPi  (cytosol)
   Genes: hpp:HPP12_0659
Subsystem: Pentose and glucuronate interconversions

1. Reduced Ferredoxin:Acetylene Oxidoreductase (Atp-Hydrolysing), EC 1.18.6.1
   Ethyne + H2O + ATP + H+ + Reducedferredoxin <=> Ethylene + ADP + Phosphate + Oxidizedferredoxin  (cytosol)
   Genes: cfm:BJL90_12460 or mvu:Metvu_0884
2. cis-3-Chloro-2-propene-1-ol:NAD+ oxidoreductase, EC 1.1.1.1
   cis-3-Chloro-2-propene-1-ol + NAD <=> cis-3-Chloroallyl aldehyde + NADH + H+  (cytosol)
   Genes: xyl:ET495_11770 or bsm:BSM4216_0410 or hya:HY04AAS1_1631
Subsystem: Chloroalkane and chloroalkene degradation

1. Benzoyl-Coa,Nadph:Oxygen Oxidoreductase (2,3-Hydroxylating), EC 1.14.12.21, 1.14.13.208
   Benzoyl-CoA + NADPH + O2 + H+ => 2,3-Dihydro-2,3-dihydroxybenzoyl-CoA + H2O + NADP  (cytosol)
   Genes: ppk:U875_06790
Subsystem: benzoyl-CoA degradation I (aerobic)

1. Glu-Trna(Gln):L-Glutamine Amido-Ligase(Adp-Forming), EC 6.3.5.7
   Glu-tRNA(Gln) + H2O + ATP + L-Glutamine <=> Gln-tRNA(Gln) + ADP + Phosphate + L-Glutamate + H+  (cytosol)
   Genes: hcn:HPB14_02510 or hpb:HELPY_0713 or hpyb:HPOKI102_05090
2. Asp-tRNA(Asn):L-glutamine amido-ligase (ADP-forming), EC 6.3.5.6
   Asn-tRNA(Asn) + ADP + Phosphate + L-Glutamate + 2 H+ <=> Asp-tRNA(Asn) + H2O + ATP + L-Glutamine  (cytosol)
   Genes: hcn:HPB14_02510 or hpb:HELPY_0713 or hpyb:HPOKI102_05090
Subsystem: Aminoacyl-tRNA biosynthesis

1. S-Methyl-5'-Thioadenosine Amidohydrolase, EC 3.5.4.31
   5-Methylthioadenosine + H2O + H+ <=> 5'-Deoxy-5'-methylthioinosine + NH3  (cytosol)
   Genes: mig:Metig_0166
Subsystem: S-methyl-5'-thioadenosine degradation III

1. L-Aspartate 1-Carboxy-Lyase (Beta-Alanine-Forming), EC 4.1.1.11, 4.1.1.15
   L-Aspartate + H+ => beta-Alanine + CO2  (cytosol)
   Genes: hey:MWE_1561 or hcn:HPB14_00165
2. Pantoate:Beta-Alanine Ligase (Amp-Forming), EC 6.3.2.1
   beta-Alanine + Pantoate + ATP => PAN + PPi + AMP + 2 H+  (cytosol)
   Genes: heb:U063_0006
Subsystem: beta-Alanine metabolism

1. Propionate--Coa Ligase, EC 6.2.1.1, 6.2.1.17
   ATP + CoA + Propionate => PPi + AMP + H+ + Propionyl-CoA  (cytosol)
   Genes: hpp:HPP12_0399 or lok:Loa_02491
Subsystem: beta-alanine biosynthesis II

1. Hexokinase, EC 2.7.1.1, 2.7.1.2
   D-Glucose + ATP <=> ADP + H+ + D-glucose-6-phosphate  (cytosol)
   Genes: hpa:HPAG1_1041
2. myo-Inositol:NAD+ 2-oxidoreductase, EC 1.1.1.18
   L-Inositol + NAD <=> 2-Inosose + NADH + H+  (cytosol)
   Genes: bsau:DWV08_14330
Subsystem: Streptomycin biosynthesis

1. phenylacrylic acid decarboxylase, EC 4.1.1.-
   4-Coumarate + H+ => 4-Vinylphenol + CO2  (cytosol)
   Genes: hpb:HELPY_1449
2. rxn02415, EC 4.1.1.-
   Caffeate + H+ => 3,4-Dihydroxystyrene + CO2  (cytosol)
   Genes: hpb:HELPY_1449
Subsystem: Phenylpropanoid biosynthesis

1. ALAR, EC 5.1.1.1
   L-Alanine <=> D-Alanine  (cytosol)
   Genes: hpp:HPP12_0938
2. ALAALAr, EC 6.3.2.4
   2 D-Alanine + ATP => Ala-Ala + ADP + Phosphate + H+  (cytosol)
   Genes: hpyb:HPOKI102_03365
Subsystem: D-Alanine metabolism

1. Cmp-3-Deoxy-D-Manno-Oct-2-Ulosonate:(Kdo)2-Lipid Iva 3-Deoxy-D-Manno-Oct-2-Ulosonate Transferase [(2->8) Glycosidic Bond-Forming], EC 2.4.99.14
   CMP-KDO + kdo2-lipid iva <=> Kdo3-lipid IVA + CMP + H+  (cytosol)
   Genes: hph:HPLT_04875 or gdj:Gdia_3122 or hhl:Halha_2401
Subsystem: Kdo transfer to lipid IVA III (Chlamydia)

1. Trichloroethanol:NAD+ oxidoreductase, EC 1.1.1.1
   Chloral hydrate + NADH + H+ <=> Trichloroethanol + H2O + NAD  (cytosol)
   Genes: xyl:ET495_11770 or bsm:BSM4216_0410 or hya:HY04AAS1_1631
Subsystem: Metabolism of xenobiotics by cytochrome P450

1. Alcohol:Nad+ Oxidoreductase, EC 1.1.1.1
   (2-Naphthyl)methanol + NAD <=> 2-Naphthaldehyde + NADH + H+  (cytosol)
   Genes: xyl:ET495_11770 or bsm:BSM4216_0410 or hya:HY04AAS1_1631
2. 1-Hydroxymethylnaphthalene:Nad+ Oxidoreductase, EC 1.1.1.1
   1-Naphthalenemethanol + NAD <=> 1-Naphthaldehyde + NADH + H+  (cytosol)
   Genes: xyl:ET495_11770 or bsm:BSM4216_0410 or hya:HY04AAS1_1631
Subsystem: Naphthalene degradation

1. primary_alcohol:NAD+ oxidoreductase, EC 1.1.1.1, 1.1.1.71
   1-Alcohol + NAD <=> RCHO + NADH + H+  (cytosol)
   Genes: xyl:ET495_11770 or bsm:BSM4216_0410 or hya:HY04AAS1_1631
2. Acetyl-Coa C-Acyltransferase, Putative / 3-Ketoacyl-Coa Thiolase, Putative, EC 2.3.1.9
   2 Acetyl-CoA <=> CoA + Acetoacetyl-CoA  (cytosol)
   Genes: hpg:HPG27_646
Subsystem: Fatty Acid Degradation

1. 3,4-Dihydroxyphenylglycolaldehyde Reductase, EC 1.1.1.1
   3,4-Dihydroxymandelaldehyde + NADH + H+ <=> 3,4-Dihydroxyphenylethyleneglycol + NAD  (cytosol)
   Genes: xyl:ET495_11770 or bsm:BSM4216_0410 or hya:HY04AAS1_1631
Subsystem: Tyrosine metabolism

1. Retinol Dehydrogenase, EC 1.1.1.1, 1.1.1.105
   Retinol + NAD <=> Retinal + NADH + H+  (cytosol)
   Genes: xyl:ET495_11770 or bsm:BSM4216_0410 or hya:HY04AAS1_1631
Subsystem: Retinol metabolism

1. Udp-N-Acetyl-D-Glucosamine:Undecaprenyl-Phosphate N-Acetyl-D-Glucosamine Phosphotransferase, EC 2.7.8.33
   UDP-N-acetylglucosamine + Undecaprenylphosphate <=> Undecaprenyl diphospho N-acetyl-glucosamine + UMP  (cytosol)
   Genes: hen:HPSNT_07930
Subsystem: enterobacterial common antigen biosynthesis

1. 1-deoxy-1-imino-D-erythrose 4-phosphate synthase, EC 2.2.1.1
   ribose-5-phosphate + Aminofructose 6-phosphate <=> Iminoerythrose 4-phosphate + Sedoheptulose7-phosphate  (cytosol)
   Genes: hpyb:HPOKI102_02095
Subsystem: Biosynthesis of ansamycins

1. Transketolase, Putative, EC 2.2.1.1
   D-fructose-6-phosphate + Glyceraldehyde3-phosphate <=> D-Xylulose5-phosphate + D-Erythrose4-phosphate  (cytosol)
   Genes: hpyb:HPOKI102_02095
2. Sedoheptulose 1,7-Bisphosphate D-Glyceraldehyde-3-Phosphate-Lyase, EC 4.1.2.-, 4.1.2.13
   Glycerone-phosphate + D-Erythrose4-phosphate <=> Sedoheptulose 1,7-bisphosphate  (cytosol)
   Genes: hpc:HPPC_00890
Subsystem: Carbon fixation in photosynthetic organisms

1. R06113, EC 3.2.1.122, 3.2.1.93
   H2O + Trehalose 6-phosphate <=> beta-D-Glucose + beta-D-Glucose 6-phosphate  (cytosol)
   Genes: elp:P12B_c3817
Subsystem: trehalose degradation I (low osmolarity)

1. Perillyl-alcohol:NAD+ oxidoreductase, EC 1.1.1.144
   Perillyl alcohol + NAD <=> Perillaldehyde + NADH + H+  (cytosol)
   Genes: ag:AAC25032
Subsystem: Limonene and pinene degradation

1. 4-epimerase, EC 5.1.3.2
   UDP-glucose <=> UDP-galactose  (cytosol)
   Genes: hpb:HELPY_1064
Subsystem: Galactose metabolism

1. Carbonic acid hydro-lyase, EC 4.2.1.1
   H+ + H2CO3 <=> H2O + CO2  (cytosol)
   Genes: hpt:HPSAT_05725 or hpl:HPB8_1621 or asip:AQUSIP_11000
Subsystem: cyanate degradation

1. Acrylamidase, EC 3.5.1.4
   Acrylamide + H2O => Acrylate + NH3  (cytosol)
   Genes: hpa:HPAG1_0296
Subsystem: Styrene degradation

1. Succinyl-Coa:Acetoacetate Coa-Transferase, EC 2.8.3.5
   Acetoacetate + Succinyl-CoA <=> Acetoacetyl-CoA + Succinate  (cytosol)
   Genes: hpg:HPG27_648 or hpl:HPB8_891 or bfv:C628_06315
Subsystem: Synthesis and degradation of ketone bodies

1. 4-oxalocrotonate tautomerase, EC 5.3.2.-, 5.3.2.6
   2-Hydroxymuconate <=> 4-Oxalocrotonate  (cytosol)
   Genes: hpy:HP0924
Subsystem: Benzoate degradation

1. 2-Hydroxy-5-Methyl-Cis,Cis-Muconate 2-Oxo-5-Methyl-Cis-Muconate Isomerase, EC 5.3.2.-
   2-Hydroxy-5-methyl-cis,cis-muconate <=> 2-Oxo-5-methyl-cis-muconate  (cytosol)
   Genes: hpy:HP0924
Subsystem: Xylene degradation

1. Acetyl-Coa C-Acyltransferase, Putative / 3-Ketoacyl-Coa Thiolase, Putative, EC 2.3.1.16, 2.3.1.9
   Butyryl-CoA + Acetyl-CoA <=> 3-Oxohexanoyl-CoA + CoA  (cytosol)
   Genes: hpg:HPG27_646
Subsystem: Fatty acid elongation

1. 4-amino-5-aminomethyl-2-methylpyrimidine aminohydrolase, EC 3.5.99.2
   NH3 + Toxopyrimidine => (4-amino-2-methylpyrimidin-5-yl)methanaminium + H2O + H+  (cytosol)
   Genes: hpb:HELPY_1263
Subsystem: base-degraded thiamine salvage

1. O3-Acetyl-L-serine acetate-lyase (adding hydrogen sulfide), EC 2.5.1.47
   O-Acetyl-L-serine + Selenide <=> Selenocysteine + Acetate  (cytosol)
   Genes: hpyi:K750_09480
Subsystem: superpathway of seleno-compound metabolism

1. D-Chiro-Inositol:Nad+ Oxidoreductase, EC 1.1.1.18, 1.1.1.369
   (+)-chiro-inositol + NAD <=> (2R,3R,4S,5S,6R)-2,3,4,5,6-pentahydroxycyclohexanone + NADH + H+  (cytosol)
   Genes: bsau:DWV08_14330
Subsystem: Inositol phosphate metabolism

1. Sulfatide sulfohydrolase, EC 3.1.6.1, 3.1.6.8
   Sulfatide + H2O <=> Cerebroside + Sulfate + H+  (cytosol)
   Genes: vir:X953_15095
Subsystem: Sphingolipid metabolism

1. Estrone 3-sulfate sulfohydrolase, EC 3.1.6.1, 3.1.6.2
   Estrone 3-sulfate + H2O => Estrone + Sulfate + H+  (cytosol)
   Genes: vir:X953_15095
Subsystem: Steroid hormone biosynthesis

1. N-Acetyl-D-galactosaminyl-(N-acetylneuraminyl)-D-galactosyl-D- glucosylceramide N-acetylhexosaminohydrolase, EC 3.2.1.52
   GM2 + H2O <=> N-Acetyl-beta-D-galactosamine + GM3  (cytosol)
   Genes: gdj:Gdia_1396
Subsystem: Glycosphingolipid biosynthesis - ganglio series

1. L-Aspartate-4-Semialdehyde Hydro-Lyase (Adding Pyruvate And Cyclizing), EC 4.2.1.52
   Pyruvate + L-Aspartate4-semialdehyde => Dihydrodipicolinate + 2 H2O + H+  (cytosol)
Subsystem: L-lysine biosynthesis I

1. RXN-9458.ce
   2 Fe2+ [extracellular] <=> 2 Fe2+ [cytosol]
Subsystem: iron reduction and absorption

1. R09996
   2 NO <=> O2 + N2  (cytosol)
Subsystem: nitrite-dependent anaerobic methane oxidation

1. rxn41427_c, EC 2.8.1.m
   3 H+ + H2S + L-Aspartate4-semialdehyde + 2 Reduced-ferredoxins <=> H2O + Homocysteine + 2 Oxidized-ferredoxins  (cytosol)
Subsystem: L-methionine biosynthesis IV (archaea)

1. NITROGENASE-RXN, EC 1.18.6.1
   16 H2O + 16 ATP + N2 + 8 Reduced-ferredoxins <=> 16 ADP + 16 Phosphate + 2 NH3 + 6 H+ + H2 + 8 Oxidized-ferredoxins  (cytosol)
Subsystem: nitrogen fixation I (ferredoxin)

1. SULFITE-REDUCTASE-FERREDOXIN-RXN, EC 1.8.7.1
   3 H2O + H2S + 6 Oxidized-ferredoxins <=> 6 H+ + Sulfite + 6 Reduced-ferredoxins  (cytosol)
Subsystem: assimilatory sulfate reduction II

1. Reduced Flavodoxin:Dinitrogen Oxidoreductase (Atp-Hydrolysing), EC 1.19.6.1
   6 Reduced-flavodoxins + H2O + ATP + 7 H+ + N2 <=> 6 Oxidized-flavodoxins + ADP + Phosphate + 2 NH3  (cytosol)
Subsystem: nitrogen fixation II (flavodoxin)